One subsystem of Ralstonia solanacearum GMI1000 SEED model (ModelSEED/ProjectNotebooks), a genome-scale metabolic model of Ralstonia pseudosolanacearum GMI1000: 11 reactions and 12 genes.

- ATP + ribose-5-phosphate ⇌ AMP + PRPP in the cytosol. ATP:D-ribose-5-phosphate pyrophosphotransferase (EC 2.7.6.1), encoded by (peg.202) or (peg.395).
- H2O + L-Glutamine + PRPP → PPi + L-Glutamate + 5-Phosphoribosylamine in the cytosol. 5-Phosphoribosylamine:pyrophosphate phosphoribosyltransferase (EC 2.4.2.14), encoded by peg.1976.
- ATP + Glycine + 5-Phosphoribosylamine → ADP + Phosphate + H+ + GAR in the cytosol. 5-Phospho-D-ribosylamine:glycine ligase (ADP-forming) (EC 6.3.4.13), encoded by peg.2191.
- 10-Formyltetrahydrofolate + GAR ⇌ H+ + Tetrahydrofolate + N-Formyl-GAR in the cytosol. 10-Formyltetrahydrofolate:5'-phosphoribosylglycinamide (EC 2.1.2.2), encoded by peg.2454.
- 10-Formyltetrahydrofolate + AICAR ⇌ Tetrahydrofolate + FAICAR in the cytosol. 10-Formyltetrahydrofolate:5'-phosphoribosyl-5-amino-4- (EC 2.1.2.3), encoded by peg.504.
- H2O + IMP ⇌ FAICAR in the cytosol. IMP 1,2-hydrolase (decyclizing) (EC 3.5.4.10), encoded by peg.504.
- H2O + ATP + L-Glutamine + N-Formyl-GAR → ADP + Phosphate + L-Glutamate + H+ + 5'-Phosphoribosylformylglycinamidine in the cytosol. 5'-Phosphoribosylformylglycinamide:L-glutamine amido-ligase (EC 6.3.5.3), encoded by peg.1722.
- ATP + 5'-Phosphoribosylformylglycinamidine ⇌ ADP + Phosphate + H+ + AIR in the cytosol. 2-(Formamido)-N1-(5-phosphoribosyl)acetamidine cyclo-ligase (EC 6.3.3.1), encoded by peg.2623.
- H+ + 5'-Phosphoribosyl-4-carboxy-5-aminoimidazole → CO2 + AIR in the cytosol. 1-(5-Phospho-D-ribosyl)-5-amino-4-imidazolecarboxylate carboxy-lyase (EC 4.1.1.21), encoded by peg.575 and peg.576.
- ATP + L-Aspartate + 5'-Phosphoribosyl-4-carboxy-5-aminoimidazole → ADP + Phosphate + 2 H+ + SAICAR in the cytosol. 1-(5-Phosphoribosyl)-5-amino-4-carboxyimidazole:L-aspartate ligase (EC 6.3.2.6), encoded by peg.574.
- SAICAR ⇌ Fumarate + AICAR in the cytosol. 1-(5'-Phosphoribosyl)-5-amino-4-(N-succinocarboxamide)-imidazole (EC 4.3.2.2), encoded by peg.2720.

Genes: peg.1722, peg.2623, peg.1976, peg.202, peg.395, peg.504, peg.575, peg.576, peg.2454, peg.2191, peg.2720, peg.574

Subsystem: De Novo Purine Biosynthesis